Cardiolipin Biosynthesis CL(8:0/i-12:0/i-12:0/15:0) (PW443870)

Organism: Mus musculus
Category: Metabolic
Propagated by homology from PW380839

Description:
Cardiolipin (CL) is an important component of the inner mitochondrial membrane where it constitutes about 20% of the total lipid composition. It is essential for the optimal function of numerous enzymes that are involved in mitochondrial energy metabolism (Wikipedia). Cardiolipin biosynthesis occurs mainly in the mitochondria, but there also exists an alternative synthesis route for CDP-diacylglycerol that takes place in the endoplasmic reticulum. This second route may supplement this pathway. All membrane-localized enzymes are coloured dark green in the image. First, dihydroxyacetone phosphate (or glycerone phosphate) from glycolysis is used by the cytosolic enzyme glycerol-3-phosphate dehydrogenase [NAD(+)] to synthesize sn-glycerol 3-phosphate. Second, the mitochondrial outer membrane enzyme glycerol-3-phosphate acyltransferase esterifies an acyl-group to the sn-1 position of sn-glycerol 3-phosphate to form 1-acyl-sn-glycerol 3-phosphate (lysophosphatidic acid or LPA). Third, the enzyme 1-acyl-sn-glycerol-3-phosphate acyltransferase converts LPA into phosphatidic acid (PA or 1,2-diacyl-sn-glycerol 3-phosphate) by esterifying an acyl-group to the sn-2 position of the glycerol backbone. PA is then transferred to the inner mitochondrial membrane to continue cardiolipin synthesis. Fourth, magnesium-dependent phosphatidate cytidylyltransferase catalyzes the conversion of PA into CDP-diacylglycerol. Fifth, CDP-diacylglycerol--glycerol-3-phosphate 3-phosphatidyltransferase synthesizes phosphatidylglycerophosphate (PGP). Sixth, phosphatidylglycerophosphatase and protein-tyrosine phosphatase dephosphorylates PGP to form phosphatidylglycerol (PG). Last, cardiolipin synthase catalyzes the synthesis of cardiolipin by transferring a phosphatidyl group from a second CDP-diacylglycerol to PG. It requires a divalent metal cation cofactor.

Reactions among these elements:
1. Dihydroxyacetone phosphate + NADH => Glycerol 3-phosphate + NAD; enzyme: Glycerol-3-phosphate dehydrogenase [NAD(+)], cytoplasmic (Gpd1)
2. Octanoyl-CoA + Glycerol 3-phosphate => Coenzyme A + LysoPA(8:0/0:0); enzyme: Glycerol-3-phosphate acyltransferase (Gpam)
3. LysoPA(8:0/0:0) + Isododecanoyl-CoA => Coenzyme A + PA(8:0/i-12:0); enzyme: 1-Acyl-sn-glycerol-3-phosphate acyltransferase epsilon

Proteins:
Glycerol-3-phosphate dehydrogenase [NAD(+)], cytoplasmic (Gpd1, P13707); Glycerol-3-phosphate dehydrogenase [NAD(+)], cytoplasmic (Gpd1, Q5DTS5); 1-Acyl-sn-glycerol-3-phosphate acyltransferase epsilon (Agpat5, Q9D1E8); 1-acyl-sn-glycerol-3-phosphate acyltransferase epsilon (Agpat5, Q8CGN6); Phosphatidate cytidylyltransferase 2 (Cds2, Q99L43); Phosphatidate cytidylyltransferase 2 (Cds2, Q6NSU1); CDP-diacylglycerol--glycerol-3-phosphate 3-phosphatidyltransferase, mitochondrial (Pgs1, Q8BHF7); CDP-diacylglycerol--glycerol-3-phosphate 3-phosphatidyltransferase, mitochondrial (Pgs1, Q8R4R7); Phosphatidylglycerophosphatase and protein-tyrosine phosphatase 1 (Ptpmt1, Q66GT5); Phosphatidylglycerophosphatase and protein-tyrosine phosphatase 1 (Ptpmt1, Q9D622); Glycerol-3-phosphate acyltransferase; Cardiolipin synthase

Genes in the diagram:
Gpam, Crls1

Metabolites:
Coenzyme A; Cytidine monophosphate; Cytidine triphosphate; Dihydroxyacetone phosphate; Glycerol 3-phosphate; Hydrogen Ion; Isododecanoyl-CoA; LysoPA(8:0/0:0); NAD; NADH; Octanoyl-CoA; PA(8:0/i-12:0); PG(16:0/16:0); Phosphate; Pyrophosphate; Water